AGORA2 Mobiluncus curtisii ATCC 43063: Purine synthesis
Organism: Mobiluncus curtisii ATCC 43063
12 reactions and 14 genes.
Reactions are grouped by the subsystem they have in other AGORA2 strains.

- N6-(1,2-Dicarboxyethyl)-AMP <=> AMP + Fumarate in the cytoplasm. adenylsuccinate lyase (EC 4.3.2.2), encoded by 548479.6.peg.708.
- (S)-2-[5-Amino-1-(5-phospho-D-ribosyl)imidazole-4-carboxamido]succinate <=> 5-Amino-1-(5-Phospho-D-ribosyl)imidazole-4-carboxamide + Fumarate in the cytoplasm. adenylosuccinate lyase (EC 4.3.2.2), encoded by 548479.6.peg.708.
- 10-Formyltetrahydrofolate + 5-Amino-1-(5-Phospho-D-ribosyl)imidazole-4-carboxamide <=> 5-Formamido-1-(5-phospho-D-ribosyl)imidazole-4-carboxamide + 5,6,7,8-Tetrahydrofolate in the cytoplasm. Phosphoribosylaminoimidazolecarboxamide Formyltransferase (EC 2.1.2.3), encoded by 548479.6.107_12.peg.
- Water + IMP <=> 5-Formamido-1-(5-phospho-D-ribosyl)imidazole-4-carboxamide in the cytoplasm. IMP Cyclohydrolase (EC 2.1.2.3, 3.5.4.10), encoded by 548479.6.107_12.peg.
- L-glutamine + Water + 5-Phospho-alpha-D-ribose 1-diphosphate => L-glutamate + Diphosphate + 5-Phospho-beta-D-ribosylamine in the cytoplasm. Glutamine Phosphoribosyldiphosphate Amidotransferase (EC 2.4.2.14), encoded by 548479.6.885.peg.
- ATP + Glycine + 5-Phospho-beta-D-ribosylamine => ADP + N1-(5-Phospho-D-ribosyl)glycinamide + proton + hydrogenphosphate in the cytoplasm. phosphoribosylglycinamide synthetase (EC 6.3.4.13), encoded by 548479.6.821.peg.
- 10-Formyltetrahydrofolate + N1-(5-Phospho-D-ribosyl)glycinamide => N2-Formyl-N1-(5-phospho-D-ribosyl)glycinamide + proton + 5,6,7,8-Tetrahydrofolate in the cytoplasm. phosphoribosylglycinamide formyltransferase, irreversible (EC 2.1.2.2), encoded by 548479.6.108_3.peg or 548479.6.1253_4.peg.
- ATP + N2-Formyl-N1-(5-phospho-D-ribosyl)glycinamide + L-glutamine + Water => ADP + 2-(Formamido)-N1-(5-phospho-D-ribosyl)acetamidine + L-glutamate + proton + hydrogenphosphate in the cytoplasm. Phosphoribosylformylglycinamidine Synthase (EC 6.3.5.3), encoded by 548479.6.865_7.peg or 548479.6.866_6.peg or 548479.6.867_5.peg.
- ATP + 2-(Formamido)-N1-(5-phospho-D-ribosyl)acetamidine => ADP + 5-amino-1-(5-phospho-D-ribosyl)imidazole + 2 proton + hydrogenphosphate in the cytoplasm. phosphoribosylaminoimidazole synthase (EC 6.3.3.1), encoded by 548479.6.886_8.peg.
- 5-amino-1-(5-phospho-D-ribosyl)imidazole + ATP + Bicarbonate => 5-amino-1-(5-phospho-D-ribosyl)imidazole-4-carboxylate + ADP + proton + hydrogenphosphate in the cytoplasm. Phosphoribosylaminoimidazole carboxylase (EC 4.1.1.21), encoded by 548479.6.1003_9.peg or 548479.6.1004_22.peg.
- 5-amino-1-(5-phospho-D-ribosyl)imidazole-4-carboxylate + L-aspartate + ATP => (S)-2-[5-Amino-1-(5-phospho-D-ribosyl)imidazole-4-carboxamido]succinate + ADP + proton + hydrogenphosphate in the cytoplasm. phosphoribosylaminoimidazolesuccinocarboxamide synthase (EC 6.3.2.6), encoded by 548479.6.864_10.peg.
- ATP + Formate + N1-(5-Phospho-D-ribosyl)glycinamide => ADP + N2-Formyl-N1-(5-phospho-D-ribosyl)glycinamide + proton + hydrogenphosphate in the cytoplasm. GAR transformylase-T (EC 2.1.2.-), encoded by g.2215.peg.782.